Inorganic Ion Transport and Metabolism in an organism or community that the file does not name
Subsystem of B_uniformis_HM_716 (behzadk/ParaGEM), a genome-scale metabolic model of an organism or community that the file does not name. It holds 21 reactions and 10 genes.
The model file names no subsystems; reactions are grouped by the subsystem or pathway that their identifiers have in BiGG, VMH, KEGG or MetaCyc, so a group may be only a fragment of its pathway.

- Calcium [cytosol] + Sodium [periplasm] ⇌ Sodium [cytosol] + Calcium [periplasm]. Calcium / sodium antiporter (1:1), encoded by EIY75810_1.
- Cadmium [periplasm] → Cadmium [cytosol]. Cadmium (+2) transport in via permease (no H+), no gene assigned.
- H+ [cytosol] + 2 Chloride [periplasm] → 2 Chloride [cytosol] + H+ [periplasm]. Chloride transport out via proton antiport (2:1) (periplasm), encoded by EIY82960_1 or EIY83674_1.
- Co2+ [periplasm] → Co2+ [cytosol]. Cobalt transport in via permease (no H+), no gene assigned.
- Cu2+ [periplasm] → Cu2+ [cytosol]. Copper transport in via permease (no H+), no gene assigned.
- ATP [cytosol] + H2O [cytosol] + Fe2+ [periplasm] → ADP [cytosol] + Fe2+ [cytosol] + H+ [cytosol] + Phosphate [cytosol]. Iron (II) transport via ABC system (periplasm), encoded by EIY75059_1 or EIY83779_1.
- ATP [cytosol] + H2O [cytosol] + Fe-enterobactin [periplasm] → ADP [cytosol] + Fe-enterobactin [cytosol] + H+ [cytosol] + Phosphate [cytosol]. Fe-enterobactin transport via ABC system (periplasm) (EC 3.6.3.34), no gene assigned.
- 2 Fe-enterobactin + Reduced FMN → 2 Enterochelin + 2 Fe2+ + FMN + 2 H+ in the cytosol. Fe-enterobactin reduction (Fe(III)-unloading), no gene assigned.
- Enterochelin [periplasm] + H+ [periplasm] → H+ [cytosol] + Enterochelin [extracellular space]. Enterochelin transport (secretion periplasm), no gene assigned.
- ATP [cytosol] + H2O [cytosol] + Magnesium [periplasm] → ADP [cytosol] + H+ [cytosol] + Magnesium [cytosol] + Phosphate [cytosol]. Magnesium (Mg+2) ABC transporter (ubtake, periplasm) (EC 3.6.3.2), encoded by EIY77542_1.
- Nitrous oxide [periplasm] ⇌ Nitrous oxide [cytosol]. Nitrious oxide transport (diffusion), spontaneous (no gene).
- Sodium [cytosol] + H+ [periplasm] → H+ [cytosol] + Sodium [periplasm]. Sodium transport out via proton antiport (cytoplasm to periplasm), encoded by EIY76616_1.
- Ammonium [periplasm] ⇌ Ammonium [cytosol]. Ammonia reversible transport (periplasm), spontaneous (no gene).
- Nitrite [cytosol] + Nitrate [periplasm] → Nitrate [cytosol] + Nitrite [periplasm]. Nitrate transport in via nitrite antiport (periplasm), no gene assigned.
- ATP [cytosol] + H2O [cytosol] + Salmochelin-S4-Fe-III [periplasm] → ADP [cytosol] + H+ [cytosol] + Phosphate [cytosol] + Salmochelin-S4-Fe-III [cytosol]. Salmochelin S4 Fe III transport via ABC system periplasm, no gene assigned.
- Reduced FMN + 2 Salmochelin-S4-Fe-III → 2 Fe2+ + FMN + 2 H+ + 2 Salmochelin-S4 in the cytosol. Salmochelin S4 Fe III reduction Fe III unloading, no gene assigned.
- H+ [periplasm] + Salmochelin-S4 [periplasm] → H+ [cytosol] + Salmochelin-S4 [extracellular space]. Salmochelin S4 transport secretion periplasm, no gene assigned.
- H+ [periplasm] + Sulfate [periplasm] → H+ [cytosol] + Sulfate [cytosol]. Sulfate transport in via proton symport (periplasm to cytoplasm), no gene assigned.
- ATP [cytosol] + H2O [cytosol] + Zinc [cytosol] → ADP [cytosol] + H+ [cytosol] + Phosphate [cytosol] + Zinc [periplasm]. Zinc (Zn+2) ABC transporter, efflux (periplasm) (EC 3.6.3.5), encoded by EIY82851_1.
- H+ [periplasm] + Potassium [periplasm] → H+ [cytosol] + Potassium [cytosol]. Potassium transport in via proton symport (periplasm), encoded by EIY73040_1.
- Potassium [cytosol] + H+ [periplasm] → H+ [cytosol] + Potassium [periplasm]. Potassium transport out via proton antiport (periplasm), encoded by EIY82919_1.